Cardiolipin Biosynthesis CL(i-12:0/a-17:0/i-15:0/i-17:0)[rac] (SMP0367419)

Organism: Homo sapiens
Category: Metabolite Pathway / Metabolic

Description:
Cardiolipin (CL) is an important component of the inner mitochondrial membrane where it constitutes about 20% of the total lipid composition. It is essential for the optimal function of numerous enzymes that are involved in mitochondrial energy metabolism (Wikipedia). Cardiolipin biosynthesis occurs mainly in the mitochondria, but there also exists an alternative synthesis route for CDP-diacylglycerol that takes place in the endoplasmic reticulum. This second route may supplement this pathway. All membrane-localized enzymes are coloured dark green in the image. First, dihydroxyacetone phosphate (or glycerone phosphate) from glycolysis is used by the cytosolic enzyme glycerol-3-phosphate dehydrogenase [NAD(+)] to synthesize sn-glycerol 3-phosphate. Second, the mitochondrial outer membrane enzyme glycerol-3-phosphate acyltransferase esterifies an acyl-group to the sn-1 position of sn-glycerol 3-phosphate to form 1-acyl-sn-glycerol 3-phosphate (lysophosphatidic acid or LPA). Third, the enzyme 1-acyl-sn-glycerol-3-phosphate acyltransferase converts LPA into phosphatidic acid (PA or 1,2-diacyl-sn-glycerol 3-phosphate) by esterifying an acyl-group to the sn-2 position of the glycerol backbone. PA is then transferred to the inner mitochondrial membrane to continue cardiolipin synthesis. Fourth, magnesium-dependent phosphatidate cytidylyltransferase catalyzes the conversion of PA into CDP-diacylglycerol. Fifth, CDP-diacylglycerol--glycerol-3-phosphate 3-phosphatidyltransferase synthesizes phosphatidylglycerophosphate (PGP). Sixth, phosphatidylglycerophosphatase and protein-tyrosine phosphatase dephosphorylates PGP to form phosphatidylglycerol (PG). Last, cardiolipin synthase catalyzes the synthesis of cardiolipin by transferring a phosphatidyl group from a second CDP-diacylglycerol to PG. It requires a divalent metal cation cofactor.

Proteins:
Glycerol-3-phosphate dehydrogenase [NAD(+)], cytoplasmic (GPD1, P21695); 1-Acyl-sn-glycerol-3-phosphate acyltransferase epsilon (AGPAT5, Q9NUQ2); Phosphatidate cytidylyltransferase 2 (CDS2, O95674); CDP-diacylglycerol--glycerol-3-phosphate 3-phosphatidyltransferase, mitochondrial (PGS1, Q32NB8); Phosphatidylglycerophosphatase and protein-tyrosine phosphatase 1 (PTPMT1, Q8WUK0); Cardiolipin synthase (CRLS1, Q9UJA2); Glycerol-3-phosphate acyltransferase

Genes in the diagram:
GPAM

Metabolites:
Anteisoheptadecanoyl-CoA; CDP-DG(i-12:0/a-17:0); CDP-DG(i-15:0/i-17:0); Coenzyme A; Cytidine monophosphate; Cytidine triphosphate; Dihydroxyacetone phosphate; Glycerol 3-phosphate; Hydrogen Ion; Isododecanoyl-CoA; LysoPA(i-12:0/0:0); NAD; NADH; PA(i-12:0/a-17:0); PG(16:0/16:0); PGP(i-12:0/a-17:0); Phosphate; Pyrophosphate; Water

Reactions among these elements:
1. Dihydroxyacetone phosphate + NADH => Glycerol 3-phosphate + NAD; catalyst: Glycerol-3-phosphate dehydrogenase [NAD(+)], cytoplasmic (GPD1)
2. Isododecanoyl-CoA + Glycerol 3-phosphate => Coenzyme A + LysoPA(i-12:0/0:0); catalyst: Glycerol-3-phosphate acyltransferase (GPAM)
3. LysoPA(i-12:0/0:0) + Anteisoheptadecanoyl-CoA => PA(i-12:0/a-17:0) + Coenzyme A; catalyst: 1-Acyl-sn-glycerol-3-phosphate acyltransferase epsilon (AGPAT5)
4. Cytidine triphosphate + PA(i-12:0/a-17:0) => Pyrophosphate + CDP-DG(i-12:0/a-17:0); catalyst: Phosphatidate cytidylyltransferase 2 (CDS2)
5. CDP-DG(i-12:0/a-17:0) + Glycerol 3-phosphate => PGP(i-12:0/a-17:0) + Cytidine monophosphate; catalyst: CDP-diacylglycerol--glycerol-3-phosphate 3-phosphatidyltransferase, mitochondrial (PGS1)

References:
PMID 16678169, PMID 21173190, PMID 22409430, PMID 16460752, PMID 24549054, PMID 7772607, PMID 14702039, PMID 17974005